Reactions with no subsystem in an organism or community that the file does not name (part 3 of 3)
Subsystem of Rhodobacter_CACIA_14H1_SEED_model (rtsantos3/RiceMM), a genome-scale metabolic model of an organism or community that the file does not name. It holds 309 reactions and 251 genes.

reaction | equation | compartment | EC | gene rule | PMID
rxn05380_c0: 14-methyl-3-oxo-hexa-decanoyl-ACP:NADP+ oxidoreductase | H+ + 14-methyl-3-oxo-hexa-decanoyl-ACP + NADPH <=> 14-methyl-3-hydroxy-hexa-decanoyl-ACP + NADP | cytosol_0 | 1.1.1.0 | kb|g.220339.CDS.1964 or kb|g.220339.CDS.4083 or kb|g.220339.CDS.1658 or kb|g.220339.CDS.3983 or kb|g.220339.CDS.2652 or kb|g.220339.CDS.565 or kb|g.220339.CDS.364 or kb|g.220339.CDS.294 | -
rxn08840_c0: Lysophospholipase L2 (2-acylglycerophosphoethanolamine, n-C14:1) | H2O + 2-Acyl-sn-glycero-3-phosphoethanolamine tetradec-7-enoyl => H+ + Glycerophosphoethanolamine + tetradecenoate | cytosol_0 | 3.1.1.5 | kb|g.220339.CDS.910 or kb|g.220339.CDS.38 | -
rxn03409_c0: Undecaprenyl-diphospho-N-acetylmuramoyl-(N-acetylglucosamine)- | ATP + NH3 + Undecaprenyl-diphospho-N-acetylmuramoyl--N-acetylglucosamine-L-ala-D-glu-meso-2-6-diaminopimeloyl-D-ala-D-ala => H+ + Phosphate + Undecaprenyl-diphospho-N-acetylmuramoyl-(N-acetylglucosamine)-L-alanyl-D-glutaminyl-meso-2,6-diaminopimeloyl-D-alanyl-D-alanine + ADP | cytosol_0 | 6.3.1.2 | kb|g.220339.CDS.1419 or kb|g.220339.CDS.2820 | -
rxn03931_c0: rxn03931 | H2O + DKDI => H+ + DKH | cytosol_0 | 3.7.1.- | kb|g.220339.CDS.2282 | -
rxn03932_c0: ATP:5-dehydro-2-deoxy-D-gluconate 6-phosphotransferase | ATP + DKH <=> DKHP + ADP | cytosol_0 | - | (kb|g.220339.CDS.3037 or kb|g.220339.CDS.3993) and (kb|g.220339.CDS.2283 or kb|g.220339.CDS.3038) | -
rxn13782_c0: Protein biosynthesis | => Protein biosynthesis | cytosol_0 | - | unknown gene and kb|g.220339.CDS.1330 and kb|g.220339.CDS.1331 and unknown gene and kb|g.220339.CDS.1326 and kb|g.220339.CDS.1315 and kb|g.220339.CDS.2730 and kb|g.220339.CDS.1328 and kb|g.220339.CDS.1317 and kb|g.220339.CDS.1316 and unknown genes and kb|g.220339.CDS.3696 and kb|g.220339.CDS.3040 and kb|g.220339.CDS.2662 and kb|g.220339.CDS.3532 and kb|g.220339.CDS.3675 and unknown gene and kb|g.220339.CDS.1322 and kb|g.220339.CDS.2806 and kb|g.220339.CDS.2929 and kb|g.220339.CDS.4018 and (kb|g.220339.CDS.2664 or kb|g.220339.CDS.2663) and kb|g.220339.CDS.3309 and kb|g.220339.CDS.2205 and unknown gene and kb|g.220339.CDS.1334 and kb|g.220339.CDS.3861 and kb|g.220339.CDS.1809 and kb|g.220339.CDS.3435 and kb|g.220339.CDS.1318 and kb|g.220339.CDS.1376 and kb|g.220339.CDS.3436 and unknown gene and kb|g.220339.CDS.3191 and kb|g.220339.CDS.3807 and unknown gene and kb|g.220339.CDS.3806 and kb|g.220339.CDS.3332 and kb|g.220339.CDS.4017 and kb|g.220339.CDS.1314 and unknown gene and kb|g.220339.CDS.2165 and kb|g.220339.CDS.4089 and kb|g.220339.CDS.1323 and kb|g.220339.CDS.1324 and kb|g.220339.CDS.1839 and kb|g.220339.CDS.3674 and kb|g.220339.CDS.1074 and kb|g.220339.CDS.1319 and kb|g.220339.CDS.1325 and kb|g.220339.CDS.1329 and kb|g.220339.CDS.2910 and kb|g.220339.CDS.1332 and kb|g.220339.CDS.1487 and kb|g.220339.CDS.1960 and unknown gene and kb|g.220339.CDS.3308 and kb|g.220339.CDS.2914 and kb|g.220339.CDS.1448 and kb|g.220339.CDS.1327 and kb|g.220339.CDS.954 and kb|g.220339.CDS.1313 and kb|g.220339.CDS.1321 and kb|g.220339.CDS.2524 and kb|g.220339.CDS.2161 and kb|g.220339.CDS.1481 and kb|g.220339.CDS.4091 and kb|g.220339.CDS.1762 and kb|g.220339.CDS.2710 and kb|g.220339.CDS.1312 and kb|g.220339.CDS.2611 and unknown gene and kb|g.220339.CDS.3303 and kb|g.220339.CDS.2606 and kb|g.220339.CDS.4020 and kb|g.220339.CDS.3533 | -
rxn05464_c0: trans-Octodec-2-enoyl-ACP:NAD+ oxidoreductase (A-specific) | H+ + NADH + trans-Octodec-2-enoyl-ACP => Octodecanoyl-ACP + NAD | cytosol_0 | 1.3.1.0 | kb|g.220339.CDS.3402 or kb|g.220339.CDS.2309 | -
rxn13783_c0: DNA replication | => DNA replication | cytosol_0 | - | kb|g.220339.CDS.2447 and kb|g.220339.CDS.2516 and (kb|g.220339.CDS.3685 or kb|g.220339.CDS.3684) and unknown genes and (kb|g.220339.CDS.1492 or kb|g.220339.CDS.3969 or kb|g.220339.CDS.1491 or kb|g.220339.CDS.1118) and kb|g.220339.CDS.570 and kb|g.220339.CDS.2486 and kb|g.220339.CDS.2715 and unknown gene and kb|g.220339.CDS.3317 and kb|g.220339.CDS.2714 and (kb|g.220339.CDS.273 or kb|g.220339.CDS.274) and kb|g.220339.CDS.2691 and (kb|g.220339.CDS.19 or kb|g.220339.CDS.2523) and (kb|g.220339.CDS.3931 or kb|g.220339.CDS.3930) and unknown gene and kb|g.220339.CDS.2521 and kb|g.220339.CDS.783 and unknown gene and kb|g.220339.CDS.2457 and kb|g.220339.CDS.889 | -
rxn08847_c0: Lysophospholipase L2 (2-acylglycerophosphoglycerol, n-C14:1) | H2O + 2-Acyl-sn-glycero-3-phosphoglycerol tetradec-7-enoyl => H+ + tetradecenoate + Glycerophosphoglycerol | cytosol_0 | 3.1.1.5 | kb|g.220339.CDS.910 or kb|g.220339.CDS.38 | -
rxn05443_c0: 13-methyl-trans-tetra-dec-2-enoyl-ACP:NAD+ oxidoreductase (A-specific) | H+ + NADH + 13-methyl-trans-tetra-dec-2-enoyl-ACP => 13-methyl-tetra-decanoyl-ACP + NAD | cytosol_0 | 1.3.1.0 | kb|g.220339.CDS.3402 or kb|g.220339.CDS.2309 | -
rxn05404_c0: 13-methyl-tetra-decanoyl-ACP:malonyl-[acyl-carrier-protein] C-acyltransferase (decarboxylating) | 13-methyl-tetra-decanoyl-ACP + H+ + Malonyl-acyl-carrierprotein- => 15-methyl-3-oxo-hexa-decanoyl-ACP + ACP + CO2 | cytosol_0 | 2.3.1.0 | kb|g.220339.CDS.2720 and kb|g.220339.CDS.1310 | -
rxn05405_c0: 15-methyl-3-oxo-hexa-decanoyl-ACP:NADP+ oxidoreductase | 15-methyl-3-oxo-hexa-decanoyl-ACP + H+ + NADPH <=> NADP + 15-methyl-3-hydroxy-hexa-decanoyl-ACP | cytosol_0 | 1.1.1.0 | kb|g.220339.CDS.1964 or kb|g.220339.CDS.4083 or kb|g.220339.CDS.1658 or kb|g.220339.CDS.3983 or kb|g.220339.CDS.2652 or kb|g.220339.CDS.565 or kb|g.220339.CDS.364 or kb|g.220339.CDS.294 | -
rxn05434_c0: 6-methyl-trans-oct-2-enoyl-ACP:NAD+ oxidoreductase (A-specific) | H+ + NADH + 6-methyl-trans-oct-2-enoyl-ACP => 6-methyl-octanoyl-ACP + NAD | cytosol_0 | 1.3.1.0 | kb|g.220339.CDS.3402 or kb|g.220339.CDS.2309 | -
rxn05367_c0: 6-methyl-octanoyl-ACP:malonyl-[acyl-carrier-protein] C-acyltransferase (decarboxylating) | H+ + 6-methyl-octanoyl-ACP + Malonyl-acyl-carrierprotein- => ACP + CO2 + 8-methyl-3-oxo-decanoyl-ACP | cytosol_0 | 2.3.1.0 | kb|g.220339.CDS.2720 and kb|g.220339.CDS.1310 | -
rxn05368_c0: 8-methyl-3-oxo-decanoyl-ACP:NADP+ oxidoreductase | H+ + 8-methyl-3-oxo-decanoyl-ACP + NADPH <=> NADP + 8-methyl-3-hydroxy-decanoyl-ACP | cytosol_0 | 1.1.1.0 | kb|g.220339.CDS.1964 or kb|g.220339.CDS.4083 or kb|g.220339.CDS.1658 or kb|g.220339.CDS.3983 or kb|g.220339.CDS.2652 or kb|g.220339.CDS.565 or kb|g.220339.CDS.364 or kb|g.220339.CDS.294 | -
rxn00137_c0: Adenosine 3',5'-bisphosphate 3'(2')-phosphohydrolase | Adenosine 3-5-bisphosphate + H2O => H+ + AMP + Phosphate | cytosol_0 | 3.1.3.7 | kb|g.220339.CDS.3126 | -
rxn10126_c0: succinate dehyrdogenase | Ubiquinone-8 + FADH2 => FAD + Ubiquinol-8 | cytosol_0 | - | (kb|g.220339.CDS.1106 and (kb|g.220339.CDS.1103 or kb|g.220339.CDS.3745)) or kb|g.220339.CDS.1101 or kb|g.220339.CDS.1102 | -
rxn08808_c0: Lysophospholipase L1 (2-acylglycerophosphoethanolamine, n-C18:0) (periplasm) | H+ + H2O + L-2-Lysophosphatidylethanolamine => ocdca + Glycerophosphoethanolamine | cytosol_0 | 3.1.1.5 | kb|g.220339.CDS.910 or kb|g.220339.CDS.38 | -
rxn08291_c0: D-Amino acid dehydrogenase | FAD + H2O + D-Alanine <=> Pyruvate + NH3 + FADH2 | cytosol_0 | 1.4.99.1 | kb|g.220339.CDS.149 | -
rxn02185_c0: 2-Acetolactate pyruvate-lyase (carboxylating) | ALCTT + TPP <=> 2-Hydroxyethyl-ThPP + Pyruvate | cytosol_0 | 2.2.1.6 | (kb|g.220339.CDS.3544 or kb|g.220339.CDS.2660 or kb|g.220339.CDS.165) and kb|g.220339.CDS.3543 | -
rxn03194_c0: (S)-2-Aceto-2-hydroxybutanoate pyruvate-lyase (carboxylating) | 2-Hydroxyethyl-ThPP + 2-Oxobutyrate <=> 2-Aceto-2-hydroxybutanoate + TPP | cytosol_0 | 2.2.1.6 | (kb|g.220339.CDS.3544 or kb|g.220339.CDS.2660 or kb|g.220339.CDS.165) and kb|g.220339.CDS.3543 | -
rxn05436_c0: 10-methyl-trans-dodec-2-enoyl-ACP:NAD+ oxidoreductase (A-specific) | H+ + NADH + 10-methyl-trans-dodec-2-enoyl-ACP => 10-methyl-dodecanoyl-ACP + NAD | cytosol_0 | 1.3.1.0 | kb|g.220339.CDS.3402 or kb|g.220339.CDS.2309 | -
rxn05375_c0: 10-methyl-dodecanoyl-ACP:malonyl-[acyl-carrier-protein] C-acyltransferase (decarboxylating) | 10-methyl-dodecanoyl-ACP + H+ + Malonyl-acyl-carrierprotein- => ACP + CO2 + 12-methyl-3-oxo-tetra-decanoyl-ACP | cytosol_0 | 2.3.1.0 | kb|g.220339.CDS.2720 and kb|g.220339.CDS.1310 | -
rxn05376_c0: 12-methyl-3-oxo-tetra-decanoyl-ACP:NADP+ oxidoreductase | H+ + 12-methyl-3-oxo-tetra-decanoyl-ACP + NADPH <=> 12-methyl-3-hydroxy-tetra-decanoyl-ACP + NADP | cytosol_0 | 1.1.1.0 | kb|g.220339.CDS.1964 or kb|g.220339.CDS.4083 or kb|g.220339.CDS.1658 or kb|g.220339.CDS.3983 or kb|g.220339.CDS.2652 or kb|g.220339.CDS.565 or kb|g.220339.CDS.364 or kb|g.220339.CDS.294 | -
rxn03892_c0: PPTT | pendp + Isopentenyldiphosphate => all-trans-Hexaprenyl diphosphate + PPi | cytosol_0 | 2.5.1.-, 2.5.1.33 | kb|g.220339.CDS.3163 or kb|g.220339.CDS.1894 | -
rxn03891_c0: trans-hexaprenyltranstransferase | all-trans-Hexaprenyl diphosphate + Isopentenyldiphosphate => all-trans-Heptaprenyl diphosphate + PPi | cytosol_0 | 2.5.1.-, 2.5.1.30 | kb|g.220339.CDS.3163 or kb|g.220339.CDS.1894 | -
rxn12008_c0: rxn12008 | Isopentenyldiphosphate + all-trans-Heptaprenyl diphosphate => Farnesylfarnesylgeraniol + PPi | cytosol_0 | 2.5.1.- | kb|g.220339.CDS.3163 or kb|g.220339.CDS.1894 | -
rxn12224_c0: 2-octaprenyl-6-methoxyphenol hydroxylase | 2-Octaprenyl-6-methoxyphenol + O2 => H2O + 2-Octaprenyl-6-methoxy-1,4-benzoquinone | cytosol_0 | - | kb|g.220339.CDS.1854 or kb|g.220339.CDS.840 | -
rxn05440_c0: 7-methyl-trans-oct-2-enoyl-ACP:NAD+ oxidoreductase (A-specific) | 7-methyl-trans-oct-2-enoyl-ACP + H+ + NADH => NAD + 7-methyl-octanoyl-ACP | cytosol_0 | 1.3.1.0 | kb|g.220339.CDS.3402 or kb|g.220339.CDS.2309 | -
rxn05392_c0: 7-methyl-octanoyl-ACP:malonyl-[acyl-carrier-protein] C-acyltransferase (decarboxylating) | H+ + Malonyl-acyl-carrierprotein- + 7-methyl-octanoyl-ACP => 9-methyl-3-oxo-decanoyl-ACP + ACP + CO2 | cytosol_0 | 2.3.1.0 | kb|g.220339.CDS.2720 and kb|g.220339.CDS.1310 | -
rxn05393_c0: 9-methyl-3-oxo-decanoyl-ACP:NADP+ oxidoreductase | 9-methyl-3-oxo-decanoyl-ACP + H+ + NADPH <=> NADP + 9-methyl-3-hydroxy-decanoyl-ACP | cytosol_0 | 1.1.1.0 | kb|g.220339.CDS.1964 or kb|g.220339.CDS.4083 or kb|g.220339.CDS.1658 or kb|g.220339.CDS.3983 or kb|g.220339.CDS.2652 or kb|g.220339.CDS.565 or kb|g.220339.CDS.364 or kb|g.220339.CDS.294 | -
rxn05444_c0: 15-methyl-trans-hexa-dec-2-enoyl-ACP:NAD+ oxidoreductase (A-specific) | H+ + NADH + 15-methyl-trans-hexa-dec-2-enoyl-ACP => NAD + 15-methyl-hexa-decanoyl-ACP | cytosol_0 | 1.3.1.0 | kb|g.220339.CDS.3402 or kb|g.220339.CDS.2309 | -
rxn01241_c0: Dihydrolipoamide:NAD+ oxidoreductase | Dihydrolipoamide + NAD <=> Lipoamide + H+ + NADH | cytosol_0 | 1.8.1.4 | kb|g.220339.CDS.2773 or kb|g.220339.CDS.1217 | -
rxn05433_c0: 4-methyl-trans-hex-2-enoyl-ACP:NAD+ oxidoreductase (A-specific) | H+ + 4-methyl-trans-hex-2-enoyl-ACP + NADH => NAD + 4-methyl-hexanoyl-ACP | cytosol_0 | 1.3.1.0 | kb|g.220339.CDS.3402 or kb|g.220339.CDS.2309 | -
rxn05363_c0: 4-methyl-hexanoyl-ACP:malonyl-[acyl-carrier-protein] C-acyltransferase (decarboxylating) | H+ + Malonyl-acyl-carrierprotein- + 4-methyl-hexanoyl-ACP => ACP + CO2 + 6-methyl-3-oxo-octanoyl-ACP | cytosol_0 | 2.3.1.0 | kb|g.220339.CDS.2720 and kb|g.220339.CDS.1310 | -
rxn05364_c0: 6-methyl-3-oxo-octanoyl-ACP:NADP+ oxidoreductase | H+ + 6-methyl-3-oxo-octanoyl-ACP + NADPH <=> 6-methyl-3-hydroxy-octanoyl-ACP + NADP | cytosol_0 | 1.1.1.0 | kb|g.220339.CDS.1964 or kb|g.220339.CDS.4083 or kb|g.220339.CDS.1658 or kb|g.220339.CDS.3983 or kb|g.220339.CDS.2652 or kb|g.220339.CDS.565 or kb|g.220339.CDS.364 or kb|g.220339.CDS.294 | -
rxn13784_c0: RNA transcription | => RNA transcription | cytosol_0 | - | kb|g.220339.CDS.3722 and kb|g.220339.CDS.3686 and kb|g.220339.CDS.1377 and unknown gene and kb|g.220339.CDS.4019 and unknown genes and kb|g.220339.CDS.2609 and (kb|g.220339.CDS.3670 or kb|g.220339.CDS.1764) and kb|g.220339.CDS.1536 and kb|g.220339.CDS.1763 and unknown gene and kb|g.220339.CDS.2970 | -
rxn05449_c0: 12-methyl-trans-tridec-2-enoyl-ACP:NAD+ oxidoreductase (A-specific) | H+ + NADH + 12-methyl-trans-tridec-2-enoyl-ACP => 12-methyl-tridecanoyl-ACP + NAD | cytosol_0 | 1.3.1.0 | kb|g.220339.CDS.3402 or kb|g.220339.CDS.2309 | -
rxn05429_c0: 12-methyl-tridecanoyl-ACP:malonyl-[acyl-carrier-protein] C-acyltransferase (decarboxylating) | H+ + 12-methyl-tridecanoyl-ACP + Malonyl-acyl-carrierprotein- => ACP + CO2 + 14-methyl-3-oxo-pentadecanoyl-ACP | cytosol_0 | 2.3.1.0 | kb|g.220339.CDS.2720 and kb|g.220339.CDS.1310 | -
rxn05430_c0: 14-methyl-3-oxo-pentadecanoyl-ACP:NADP+ oxidoreductase | H+ + 14-methyl-3-oxo-pentadecanoyl-ACP + NADPH <=> NADP + 14-methyl-3-hydroxy-pentadecanoyl-ACP | cytosol_0 | 1.1.1.0 | kb|g.220339.CDS.1964 or kb|g.220339.CDS.4083 or kb|g.220339.CDS.1658 or kb|g.220339.CDS.3983 or kb|g.220339.CDS.2652 or kb|g.220339.CDS.565 or kb|g.220339.CDS.364 or kb|g.220339.CDS.294 | -
rxn00973_c0: citrate hydro-lyase | Citrate <=> Isocitrate | cytosol_0 | 4.2.1.3 | unknown genes and kb|g.220339.CDS.1878 | -
rxn05441_c0: 9-methyl-trans-dec-2-enoyl-ACP:NAD+ oxidoreductase (A-specific) | H+ + NADH + 9-methyl-trans-dec-2-enoyl-ACP => 9-methyl-decanoyl-ACP + NAD | cytosol_0 | 1.3.1.0 | kb|g.220339.CDS.3402 or kb|g.220339.CDS.2309 | -
rxn05396_c0: 9-methyl-decanoyl-ACP:malonyl-[acyl-carrier-protein] C-acyltransferase (decarboxylating) | 9-methyl-decanoyl-ACP + H+ + Malonyl-acyl-carrierprotein- => ACP + CO2 + 11-methyl-3-oxo-dodecanoyl-ACP | cytosol_0 | 2.3.1.0 | kb|g.220339.CDS.2720 and kb|g.220339.CDS.1310 | -
rxn05397_c0: 11-methyl-3-oxo-dodecanoyl-ACP:NADP+ oxidoreductase | H+ + 11-methyl-3-oxo-dodecanoyl-ACP + NADPH <=> 11-methyl-3-hydroxy-dodecanoyl-ACP + NADP | cytosol_0 | 1.1.1.0 | kb|g.220339.CDS.1964 or kb|g.220339.CDS.4083 or kb|g.220339.CDS.1658 or kb|g.220339.CDS.3983 or kb|g.220339.CDS.2652 or kb|g.220339.CDS.565 or kb|g.220339.CDS.364 or kb|g.220339.CDS.294 | -
rxn01819_c0: NG,NG-Dimethyl-L-arginine dimethylamidohydrolase | NG,NG-Dimethyl-L-arginine + H2O => (CH3)2NH + Citrulline | cytosol_0 | 3.5.3.18 | kb|g.220339.CDS.4103 | -
rxn11940_c0: rxn11940 | Mg-Protoporphyrin IX 13-monomethyl ester + H2O + NAD <=> 13(1)-Hydroxy-Mg-protoporphyrin IX 13-monomethyl ester + H+ + NADH | cytosol_0 | - | kb|g.220339.CDS.3856 | -
rxn11941_c0: rxn11941 | 13(1)-Hydroxy-Mg-protoporphyrin IX 13-monomethyl ester + NAD <=> 13(1)-Oxo-Mg-protoporphyrin IX 13-monomethyl ester + H+ + NADH | cytosol_0 | - | kb|g.220339.CDS.3856 | -
rxn11942_c0: rxn11942 | 13(1)-Oxo-Mg-protoporphyrin IX 13-monomethyl ester + NAD <=> 2 H+ + NADH + Divinylprotochlorophyllide | cytosol_0 | - | kb|g.220339.CDS.3856 | -
rxn05445_c0: 4-methyl-trans-pent-2-enoyl-ACP:NAD+ oxidoreductase (A-specific) | H+ + NADH + 4-methyl-trans-pent-2-enoyl-ACP => NAD + 4-methyl-pentanoyl-ACP | cytosol_0 | 1.3.1.0 | kb|g.220339.CDS.3402 or kb|g.220339.CDS.2309 | -
rxn05413_c0: 4-methyl-pentanoyl-ACP:malonyl-[acyl-carrier-protein] C-acyltransferase (decarboxylating) | H+ + Malonyl-acyl-carrierprotein- + 4-methyl-pentanoyl-ACP => 6-methyl-3-oxo-heptanoyl-ACP + ACP + CO2 | cytosol_0 | 2.3.1.0 | kb|g.220339.CDS.2720 and kb|g.220339.CDS.1310 | -
rxn05414_c0: 6-methyl-3-oxo-heptanoyl-ACP:NADP+ oxidoreductase | 6-methyl-3-oxo-heptanoyl-ACP + H+ + NADPH <=> NADP + 6-methyl-3-hydroxy-heptanoyl-ACP | cytosol_0 | 1.1.1.0 | kb|g.220339.CDS.1964 or kb|g.220339.CDS.4083 or kb|g.220339.CDS.1658 or kb|g.220339.CDS.3983 or kb|g.220339.CDS.2652 or kb|g.220339.CDS.565 or kb|g.220339.CDS.364 or kb|g.220339.CDS.294 | -
rxn05446_c0: 6-methyl-trans-hept-2-enoyl-ACP:NAD+ oxidoreductase (A-specific) | H+ + 6-methyl-trans-hept-2-enoyl-ACP + NADH => NAD + 6-methyl-heptanoyl-ACP | cytosol_0 | 1.3.1.0 | kb|g.220339.CDS.3402 or kb|g.220339.CDS.2309 | -
rxn05417_c0: 6-methyl-heptanoyl-ACP:malonyl-[acyl-carrier-protein] C-acyltransferase (decarboxylating) | H+ + Malonyl-acyl-carrierprotein- + 6-methyl-heptanoyl-ACP => 8-methyl-3-oxo-nonanoyl-ACP + ACP + CO2 | cytosol_0 | 2.3.1.0 | kb|g.220339.CDS.2720 and kb|g.220339.CDS.1310 | -
rxn05418_c0: 8-methyl-3-oxo-nonanoyl-ACP:NADP+ oxidoreductase | 8-methyl-3-oxo-nonanoyl-ACP + H+ + NADPH <=> 8-methyl-3-hydroxy-nonanoyl-ACP + NADP | cytosol_0 | 1.1.1.0 | kb|g.220339.CDS.1964 or kb|g.220339.CDS.4083 or kb|g.220339.CDS.1658 or kb|g.220339.CDS.3983 or kb|g.220339.CDS.2652 or kb|g.220339.CDS.565 or kb|g.220339.CDS.364 or kb|g.220339.CDS.294 | -
rxn05435_c0: 8-methyl-trans-dec-2-enoyl-ACP:NAD+ oxidoreductase (A-specific) | 8-methyl-trans-dec-2-enoyl-ACP + H+ + NADH => 8-methyl-decanoyl-ACP + NAD | cytosol_0 | 1.3.1.0 | kb|g.220339.CDS.3402 or kb|g.220339.CDS.2309 | -
rxn05371_c0: 8-methyl-decanoyl-ACP:malonyl-[acyl-carrier-protein] C-acyltransferase (decarboxylating) | 8-methyl-decanoyl-ACP + H+ + Malonyl-acyl-carrierprotein- => ACP + CO2 + 10-methyl-3-oxo-dodecanoyl-ACP | cytosol_0 | 2.3.1.0 | kb|g.220339.CDS.2720 and kb|g.220339.CDS.1310 | -
rxn05372_c0: 10-methyl-3-oxo-dodecanoyl-ACP:NADP+ oxidoreductase | H+ + 10-methyl-3-oxo-dodecanoyl-ACP + NADPH <=> 10-methyl-3-hydroxy-dodecanoyl-ACP + NADP | cytosol_0 | 1.1.1.0 | kb|g.220339.CDS.1964 or kb|g.220339.CDS.4083 or kb|g.220339.CDS.1658 or kb|g.220339.CDS.3983 or kb|g.220339.CDS.2652 or kb|g.220339.CDS.565 or kb|g.220339.CDS.364 or kb|g.220339.CDS.294 | -
rxn09988_c0: alpha-N-arabinofuranosidase | 2 H2O + Arabinan => 3 L-Arabinose | cytosol_0 | 3.2.1.55 | kb|g.220339.CDS.3209 | -
rxn05293_c0: MECDPDH | H+ + 2-C-methyl-D-erythritol2-4-cyclodiphosphate + NADH => H2O + NAD + 1-Hydroxy-2-methyl-2-butenyl 4-diphosphate | cytosol_0 | - | kb|g.220339.CDS.3094 | -
rxn09562_c0: guanylate kinase (GMP:dATP) | GMP + dATP <=> dADP + GDP | cytosol_0 | - | kb|g.220339.CDS.2286 or kb|g.220339.CDS.1795 | -
rxn10052_c0: adenylate kinase (Inorganic triphosphate) | H+ + AMP + Triphosphate <=> PPi + ADP | cytosol_0 | - | kb|g.220339.CDS.1089 | -
rxn03236_c0: 4a-hydroxytetrahydrobiopterin hydro-lyase | 4a-Hydroxytetrahydrobiopterin <=> Dihydrobiopterin + H2O | cytosol_0 | 4.2.1.96 | kb|g.220339.CDS.1116 | -
rxn05439_c0: 5-methyl-trans-hex-2-enoyl-ACP:NAD+ oxidoreductase (A-specific) | H+ + NADH + 5-methyl-trans-hex-2-enoyl-ACP => 5-methyl-hexanoyl-ACP + NAD | cytosol_0 | 1.3.1.0 | kb|g.220339.CDS.3402 or kb|g.220339.CDS.2309 | -
rxn05388_c0: 5-methyl-hexanoyl-ACP:malonyl-[acyl-carrier-protein] C-acyltransferase (decarboxylating) | H+ + 5-methyl-hexanoyl-ACP + Malonyl-acyl-carrierprotein- => ACP + CO2 + 7-methyl-3-oxo-octanoyl-ACP | cytosol_0 | 2.3.1.0 | kb|g.220339.CDS.2720 and kb|g.220339.CDS.1310 | -
rxn05389_c0: 7-methyl-3-oxo-octanoyl-ACP:NADP+ oxidoreductase | H+ + 7-methyl-3-oxo-octanoyl-ACP + NADPH <=> NADP + 7-methyl-3-hydroxy-octanoyl-ACP | cytosol_0 | 1.1.1.0 | kb|g.220339.CDS.1964 or kb|g.220339.CDS.4083 or kb|g.220339.CDS.1658 or kb|g.220339.CDS.3983 or kb|g.220339.CDS.2652 or kb|g.220339.CDS.565 or kb|g.220339.CDS.364 or kb|g.220339.CDS.294 | -
rxn05442_c0: 11-methyl-trans-dodec-2-enoyl-ACP:NAD+ oxidoreductase (A-specific) | H+ + NADH + 11-methyl-trans-dodec-2-enoyl-ACP => NAD + 11-methyl-dodecanoyl-ACP | cytosol_0 | 1.3.1.0 | kb|g.220339.CDS.3402 or kb|g.220339.CDS.2309 | -
rxn05400_c0: 11-methyl-dodecanoyl-ACP:malonyl-[acyl-carrier-protein] C-acyltransferase (decarboxylating) | H+ + Malonyl-acyl-carrierprotein- + 11-methyl-dodecanoyl-ACP => 13-methyl-3-oxo-tetra-decanoyl-ACP + ACP + CO2 | cytosol_0 | 2.3.1.0 | kb|g.220339.CDS.2720 and kb|g.220339.CDS.1310 | -
rxn05401_c0: 13-methyl-3-oxo-tetra-decanoyl-ACP:NADP+ oxidoreductase | 13-methyl-3-oxo-tetra-decanoyl-ACP + H+ + NADPH <=> NADP + 13-methyl-3-hydroxy-tetra-decanoyl-ACP | cytosol_0 | 1.1.1.0 | kb|g.220339.CDS.1964 or kb|g.220339.CDS.4083 or kb|g.220339.CDS.1658 or kb|g.220339.CDS.3983 or kb|g.220339.CDS.2652 or kb|g.220339.CDS.565 or kb|g.220339.CDS.364 or kb|g.220339.CDS.294 | -
rxn08819_c0: Lysophospholipase L2 (2-acylglycerophosphotidate, n-C14:1) | H2O + 2-tetradec-7-enoyl-sn-glycerol 3-phosphate => H+ + Glycerol-3-phosphate + tetradecenoate | cytosol_0 | 3.1.1.5 | kb|g.220339.CDS.910 or kb|g.220339.CDS.38 | -
rxn03406_c0: Undecaprenyl-diphospho-N-acetylmuramoyl-(N-acetylglucosamine)- | ATP + NH3 + Undecaprenyl-diphospho-N-acetylmuramoyl-(N-acetylglucosamine)-L-alanyl-D-glutamyl-L-lysyl-D-alanyl-D-alanine => H+ + Phosphate + Undecaprenyl-diphospho-N-acetylmuramoyl-(N-acetylglucosamine)-L-alanyl-D-glutaminyl-L-lysyl-D-alanyl-D-alanine + ADP | cytosol_0 | 6.3.1.2 | kb|g.220339.CDS.1419 or kb|g.220339.CDS.2820 | -
rxn01480_c0: 3-Hydroxy-2-methylpropanoate:NAD+ oxidoreductase | 3-Hydroxyisobutyrate + NAD <=> H+ + 3-Oxo-2-methylpropanoate + NADH | cytosol_0 | 1.1.1.31 | (kb|g.220339.CDS.1021 or kb|g.220339.CDS.3654) or (kb|g.220339.CDS.571 or kb|g.220339.CDS.368 or kb|g.220339.CDS.2493 or kb|g.220339.CDS.3828 or kb|g.220339.CDS.2492) | -
rxn00671_c0: 2-Methyl-3-oxopropanoate:NAD+ oxidoreductase (CoA-propanoylating) | 3-Oxo-2-methylpropanoate + NAD + CoA <=> Propionyl-CoA + CO2 + NADH | cytosol_0 | 1.2.1.27 | kb|g.220339.CDS.2766 | -
rxn05735_c0: aldehyde dehydrogenase (aminoacetaldehyde, NAD) | H2O + NAD + Aminoacetaldehyde => 2 H+ + NADH + Glycine | cytosol_0 | - | kb|g.220339.CDS.1238 or kb|g.220339.CDS.1237 or kb|g.220339.CDS.2006 or kb|g.220339.CDS.3749 or kb|g.220339.CDS.3653 or kb|g.220339.CDS.3017 or kb|g.220339.CDS.159 or kb|g.220339.CDS.1677 or kb|g.220339.CDS.147 | -
rxn12638_c0: aminopeptidase | gly-pro-L + H2O => H+ + L-Proline + Glycine | cytosol_0 | - | kb|g.220339.CDS.3661 or kb|g.220339.CDS.2906 or kb|g.220339.CDS.3864 or kb|g.220339.CDS.1424 | -
rxn12643_c0: aminopeptidase | H2O + Ala-Leu => L-Leucine + L-Alanine | cytosol_0 | 3.4.13.18 | kb|g.220339.CDS.3661 or kb|g.220339.CDS.2906 or kb|g.220339.CDS.3864 or kb|g.220339.CDS.1424 | -
rxn05447_c0: 8-methyl-trans-non-2-enoyl-ACP:NAD+ oxidoreductase (A-specific) | 8-methyl-trans-non-2-enoyl-ACP + H+ + NADH => 8-methyl-nonanoyl-ACP + NAD | cytosol_0 | 1.3.1.0 | kb|g.220339.CDS.3402 or kb|g.220339.CDS.2309 | -
rxn05421_c0: 8-methyl-nonanoyl-ACP:malonyl-[acyl-carrier-protein] C-acyltransferase (decarboxylating) | 8-methyl-nonanoyl-ACP + H+ + Malonyl-acyl-carrierprotein- => ACP + 10-methyl-3-oxo-undecanoyl-ACP + CO2 | cytosol_0 | 2.3.1.0 | kb|g.220339.CDS.2720 and kb|g.220339.CDS.1310 | -
rxn05422_c0: 10-methyl-3-oxo-undecanoyl-ACP:NADP+ oxidoreductase | H+ + 10-methyl-3-oxo-undecanoyl-ACP + NADPH <=> NADP + 10-methyl-3-hydroxy-undecanoyl-ACP | cytosol_0 | 1.1.1.0 | kb|g.220339.CDS.1964 or kb|g.220339.CDS.4083 or kb|g.220339.CDS.1658 or kb|g.220339.CDS.3983 or kb|g.220339.CDS.2652 or kb|g.220339.CDS.565 or kb|g.220339.CDS.364 or kb|g.220339.CDS.294 | -
rxn05438_c0: 14-methyl-trans-hexa-dec-2-enoyl-ACP:NAD+ oxidoreductase (A-specific) | 14-methyl-trans-hexa-dec-2-enoyl-ACP + H+ + NADH => 14-methyl-hexa-decanoyl-ACP + NAD | cytosol_0 | 1.3.1.0 | kb|g.220339.CDS.3402 or kb|g.220339.CDS.2309 | -
rxn05450_c0: 14-methyl-trans-pentadec-2-enoyl-ACP:NAD+ oxidoreductase (A-specific) | 14-methyl-trans-pentadec-2-enoyl-ACP + H+ + NADH => 14-methyl-pentadecanoyl-ACP + NAD | cytosol_0 | 1.3.1.0 | kb|g.220339.CDS.3402 or kb|g.220339.CDS.2309 | -
rxn02632_c0: (S,S)-Butane-2,3-diol:NAD+ oxidoreductase | (S,S)-2,3-Butanediol + NAD <=> H+ + NADH + (S)-Acetoin | cytosol_0 | - | kb|g.220339.CDS.1133 | -
rxn00058_c0: Ferrocytochrome-c:oxygen oxidoreductase | 4 H+ + 4 Cytochrome c2+ + O2 <=> 2 H2O + 4 Cytochrome c3+ | cytosol_0 | 1.7.2.1, 1.9.3.1 | kb|g.220339.CDS.2831 or (kb|g.220339.CDS.344 or kb|g.220339.CDS.2647) or (kb|g.220339.CDS.1865 or kb|g.220339.CDS.1866 or kb|g.220339.CDS.343) or kb|g.220339.CDS.2833 or kb|g.220339.CDS.2834 or kb|g.220339.CDS.340 | -
rxn11937_c0: Nitrogen:(NAD) oxidoreductase (N2O-forming) | NADH + Nitrous oxide => H2O + N2 + NAD | cytosol_0 | 1.7.99.6 | kb|g.220339.CDS.1262 | -
rxn02268_c0: (S)-2-methylbutanoyl-CoA:oxygen 2,3-oxidoreductase | 2 2-Methylbutyryl-CoA + O2 => 2 H2O + 2 Tiglyl-CoA | cytosol_0 | 1.3.99.2 | kb|g.220339.CDS.1648 or kb|g.220339.CDS.3827 | -
rxn04132_c0: rxn04132 | H2O + 5-Hydroxyisourate => CO2 + (R)-Allantoin | cytosol_0 | - | unknown gene | -
rxn04133_c0: rxn04133 | H2O + 5-Hydroxyisourate => Allantoin + CO2 | cytosol_0 | - | unknown gene | -
rxn05733_c0: cysteine synthase (Thiosulfate) | H2S2O3 + trdrd + O-Acetyl-L-serine => trdox + L-Cysteine + Sulfite + Acetate | cytosol_0 | 2.5.1.47, 2.5.1.49 | kb|g.220339.CDS.3328 | -
rxn07438_c0: peptide-methionine:thioredoxin-disulfide S-oxidoreductase | trdox + H2O + Peptide-L-methionine <=> Peptide-L-methionine (R)-S-oxide + trdrd | cytosol_0 | 1.8.4.12 | kb|g.220339.CDS.2725 | -
rxn09296_c0: hydrogen peroxide reductase (thioredoxin) | trdrd + H2O2 => trdox + 2 H2O | cytosol_0 | 1.11.1.- | kb|g.220339.CDS.1921 | -
rxn05256_c0: APSPTi | APS + trdrd => trdox + AMP + Sulfite | cytosol_0 | 1.8.4.10 | kb|g.220339.CDS.2419 and kb|g.220339.CDS.2419 | -
rxn08615_c0: glycogen synthase (ADPGlc) | ADPglucose + glycogen(n-1) <=> ADP + Glycogen | cytosol_0 | 2.4.1.21 | kb|g.220339.CDS.3485 | -
rxn05740_c0: cpd00155 phosphorylase | H+ + Phosphate + Glycogen <=> Glucose-1-phosphate + glycogen(n-1) | cytosol_0 | - | kb|g.220339.CDS.3481 | -
rxn06673_c0: Acetyl-CoA:carbon-dioxide ligase (ADP-forming) | Carboxybiotin-carboxyl-carrier protein + Acetyl-CoA => Holo-[carboxylase] + Malonyl-CoA | cytosol_0 | 6.4.1.2 | kb|g.220339.CDS.4060 and kb|g.220339.CDS.3821 | -
rxn06672_c0: biotin-carboxyl-carrier-protein:carbon-dioxide ligase (ADP-forming) | ATP + Holo-[carboxylase] + H2CO3 <=> H+ + Phosphate + Carboxybiotin-carboxyl-carrier protein + ADP | cytosol_0 | 6.3.4.14 | kb|g.220339.CDS.3290 and kb|g.220339.CDS.3289 and unknown genes | -